# ABC transporters - Bradyrhizobium japonicum USDA 6
KEGG pathway bju02010
Organism: Bradyrhizobium japonicum USDA 6 (Prokaryotes > Bacteria > Alphaproteobacteria > Bradyrhizobium)
The steps and any description are KEGG's general ones. This genome's genes are matched to them by orthology.
Class: Environmental Information Processing > Membrane transport

The ATP-binding cassette (ABC) transporters form one of the largest known protein families, and are widespread in bacteria, archaea, and eukaryotes. They couple ATP hydrolysis to active transport of a wide variety of substrates such as ions, sugars, lipids, sterols, peptides, proteins, and drugs. The structure of a prokaryotic ABC transporter usually consists of three components; typically two integral membrane proteins each having six transmembrane segments, two peripheral proteins that bind and hydrolyze ATP, and a periplasmic (or lipoprotein) substrate-binding protein. Many of the genes for the three components form operons as in fact observed in many bacterial and archaeal genomes. On the other hand, in a typical eukaryotic ABC transporter, the membrane spanning protein and the ATP-binding protein are fused, forming a multi-domain protein with the membrane-spanning domain (MSD) and the nucleotide-binding domain (NBD).

[Interactions and regulation (reference wiring, genes placed by orthology)]
  Sulfate/Thiosulfate is linked to the complex of BJ6T_83600 [cysA] + BJ6T_83610 [cysW] + BJ6T_83620 [cysU] (relation type not given).
  Orthophosphate is linked to the complex of BJ6T_11240 [pstB] + BJ6T_11230 [pstA] + BJ6T_11220 [pstC] + BJ6T_34770 [pstS]/BJ6T_11210 [pstS] (relation type not given).
  Tungstate is linked to the complex of BJ6T_34720 [tupB] + BJ6T_75340 [tupA]/BJ6T_34710 [tupA] (relation type not given).
  Nitrate/Nitrite/Cyanate is linked to the complex of nrtC + nrtB + nrtA (relation type not given).
  Orthophosphoric monoester is linked to the complex of BJ6T_12780 [phnC] + BJ6T_12800 [phnE]/BJ6T_12810 [phnE] + BJ6T_12790 [phnD] (relation type not given).
  Lipopolysaccharide is linked to BJ6T_54960 [wzt] (relation type not given).
  Alkanesulfonate is linked to the complex of BJ6T_23980 [ssuB] group (BJ6T_23980 [ssuB], BJ6T_09340 [ssuB], BJ6T_76090 [ssuB], BJ6T_03380 [ssuB], BJ6T_29440 [ssuB], BJ6T_29890 [ssuB], BJ6T_71540 [ssuB], BJ6T_65620 [ssuB], BJ6T_03700 [ssuB]) + BJ6T_03690 [ssuC] group (BJ6T_03690 [ssuC], BJ6T_09330 [ssuC], BJ6T_23970 [ssuC], BJ6T_03370 [ssuC], BJ6T_29450 [ssuC], BJ6T_29880 [ssuC], BJ6T_71530 [ssuC], BJ6T_65610 [ssuC], BJ6T_76100 [ssuC]) + BJ6T_12950 [ssuA] group (BJ6T_12950 [ssuA], BJ6T_23940 [ssuA], BJ6T_23950 [ssuA], BJ6T_29860 [ssuA], BJ6T_29920 [ssuA], BJ6T_09320 [ssuA], BJ6T_29510 [ssuA], BJ6T_71550 [ssuA], BJ6T_29870 [ssuA], BJ6T_03390 [ssuA], BJ6T_65600 [ssuA], BJ6T_76110 [ssuA], BJ6T_03710 [ssuA]) (relation type not given).
  L-Glutamate/L-Aspartate is linked to the complex of BJ6T_17000 [gltL] + BJ6T_16980 [gltJ] + BJ6T_16990 [gltK] + BJ6T_16970 [gltI]/BJ6T_54240 [gltI]/BJ6T_59960 [gltI] (relation type not given).
  Lipo-oligosaccharide is linked to the complex of nodI + nodJ (relation type not given).
  Fe3+ is linked to the complex of BJ6T_49130 [afuC]/BJ6T_39270 [afuC] + BJ6T_49140 [afuB]/BJ6T_39260 [afuB] + BJ6T_12580 [afuA]/BJ6T_49150 [afuA]/BJ6T_39280 [afuA] (relation type not given).
  Molybdate is linked to the complex of BJ6T_80390 [modC]/BJ6T_87650 [modC] + BJ6T_81010 [modB]/BJ6T_87640 [modB] + BJ6T_36540 [modA] group (BJ6T_36540 [modA], BJ6T_87630 [modA], BJ6T_32150 [modA], BJ6T_49170 [modA], BJ6T_56280 [modA]) (relation type not given).
  L-Amino acid is linked to the complex of BJ6T_53360 [aapP] + BJ6T_53370 [aapM]/BJ6T_68530 [aapM] + BJ6T_53380 [aapQ]/BJ6T_68540 [aapQ] + BJ6T_53390 [aapJ]/BJ6T_10490 [aapJ]/BJ6T_68570 [aapJ] (relation type not given).
  Lipoprotein is linked to the complex of BJ6T_48260 [lolD] + BJ6T_48250 [lolC_E_F] (relation type not given).
  Putrescine is linked to the complex of BJ6T_23170 [potI] + BJ6T_23150 [potG] + BJ6T_60570 [potF] + BJ6T_23160 [potH] (relation type not given).
  Lipopolysaccharide is linked to the complex of BJ6T_07100 [lptB] + BJ6T_57090 [lptG] + BJ6T_57080 [lptF] (relation type not given).
  Heme is linked to the complex of BJ6T_04360 [ccmA] + BJ6T_04370 [ccmB] + BJ6T_04380 [ccmC] (relation type not given).
  Maltose/Maltodextrin is linked to BJ6T_65280 [malK] group (BJ6T_65280 [malK], BJ6T_51260 [msmX], BJ6T_48660 [msmX], BJ6T_24390 [msmX], BJ6T_59190 [msmX], BJ6T_24400 [msmX], BJ6T_39560 [msmX], BJ6T_87420 [msmX]) (relation type not given).
  Betaine/Choline/L-Proline is linked to the complex of BJ6T_29430 [opuA] + BJ6T_29420 [opuC] (relation type not given).
  Galactose oligosaccharide/Cyclomaltodextrin/Maltodextrin is linked to BJ6T_65280 [malK] group (relation type not given).
  L-Valine/L-Leucine/L-Isoleucine is linked to the complex of BJ6T_08990 [livF] group (BJ6T_08990 [livF], BJ6T_02350 [livF], BJ6T_37350 [livF], BJ6T_37540 [livF], BJ6T_68390 [livF], BJ6T_57800 [livF], BJ6T_64050 [livF], BJ6T_34630 [livF], BJ6T_40590 [livF], BJ6T_41070 [livF], BJ6T_59410 [livF], BJ6T_59980 [livF], BJ6T_60290 [livF], BJ6T_65650 [livF], BJ6T_75940 [livF], BJ6T_29550 [livF], BJ6T_62170 [livF], BJ6T_67900 [livF], BJ6T_10800 [livF], BJ6T_10940 [livF], BJ6T_24830 [livF], BJ6T_15820 [livF], BJ6T_84460 [livF], BJ6T_84560 [livF], BJ6T_86200 [livF]) + BJ6T_84550 [livG] group (BJ6T_84550 [livG], BJ6T_67910 [livG], BJ6T_02340 [livG], BJ6T_62160 [livG], BJ6T_64040 [livG], BJ6T_09000 [livG], BJ6T_84450 [livG], BJ6T_65660 [livG], BJ6T_60300 [livG], BJ6T_59970 [livG], BJ6T_10810 [livG], BJ6T_10930 [livG], BJ6T_63630 [livG], BJ6T_68400 [livG], BJ6T_34620 [livG], BJ6T_29540 [livG], BJ6T_75950 [livG], BJ6T_37530 [livG], BJ6T_37400 [livG], BJ6T_24820 [livG], BJ6T_40600 [livG], BJ6T_41060 [livG], BJ6T_59420 [livG], BJ6T_15810 [livG], BJ6T_57810 [livG], BJ6T_86210 [livG]) + BJ6T_60310 [livH] group (BJ6T_60310 [livH], BJ6T_24810 [livH], BJ6T_84550 [livG], BJ6T_67910 [livG], BJ6T_02340 [livG], BJ6T_62160 [livG], BJ6T_64040 [livG], BJ6T_08970 [livM], BJ6T_37370 [livM], BJ6T_37520 [livM], BJ6T_63620 [livM], BJ6T_68410 [livM], BJ6T_57770 [livM], BJ6T_34610 [livM], BJ6T_40610 [livM], BJ6T_41050 [livM], BJ6T_59430 [livM], BJ6T_60010 [livM], BJ6T_65670 [livM], BJ6T_75960 [livM], BJ6T_29570 [livM], BJ6T_30090 [livM], BJ6T_15800 [livM], BJ6T_10820 [livM], BJ6T_10920 [livM], BJ6T_84480 [livM], BJ6T_86220 [livM]) + BJ6T_08980 [livH] group (BJ6T_08980 [livH], BJ6T_84470 [livH], BJ6T_84540 [livH], BJ6T_65680 [livH], BJ6T_60310 [livH], BJ6T_30100 [livH], BJ6T_67920 [livH], BJ6T_59990 [livH], BJ6T_10830 [livH], BJ6T_10910 [livH], BJ6T_02330 [livH], BJ6T_63610 [livH], BJ6T_68420 [livH], BJ6T_75970 [livH], BJ6T_15790 [livH], BJ6T_37380 [livH], BJ6T_37510 [livH], BJ6T_62150 [livH], BJ6T_24810 [livH], BJ6T_40620 [livH], BJ6T_41040 [livH], BJ6T_59440 [livH], BJ6T_34600 [livH], BJ6T_57780 [livH], BJ6T_64030 [livH], BJ6T_86230 [livH], BJ6T_29560 [livH]) + BJ6T_09010 [livK] group (BJ6T_09010 [livK], BJ6T_84490 [livK], BJ6T_33900 [livK], BJ6T_26050 [livK], BJ6T_65690 [livK], BJ6T_60320 [livK], BJ6T_84710 [livK], BJ6T_40580 [livK], BJ6T_30070 [livK], BJ6T_30110 [livK], BJ6T_67930 [livK], BJ6T_57650 [livK], BJ6T_52230 [livK], BJ6T_36310 [livK], BJ6T_01580 [livK], BJ6T_60020 [livK], BJ6T_75360 [livK], BJ6T_78370 [livK], BJ6T_10750 [livK], BJ6T_10770 [livK], BJ6T_10840 [livK], BJ6T_27780 [livK], BJ6T_68430 [livK], BJ6T_29970 [livK], BJ6T_20660 [livK], BJ6T_75980 [livK], BJ6T_15780 [livK], BJ6T_37360 [livK], BJ6T_37500 [livK], BJ6T_62080 [livK], BJ6T_62140 [livK], BJ6T_24800 [livK], BJ6T_41030 [livK], BJ6T_63110 [livK], BJ6T_59460 [livK], BJ6T_34590 [livK], BJ6T_28520 [livK], BJ6T_57790 [livK], BJ6T_64060 [livK], BJ6T_64070 [livK], BJ6T_10240 [livK], BJ6T_84950 [livK], BJ6T_84510 [livK], BJ6T_75820 [livK], BJ6T_75930 [livK], BJ6T_63070 [livK], BJ6T_14710 [livK], BJ6T_84500 [livK], BJ6T_02320 [livK], BJ6T_09270 [livK], BJ6T_09280 [livK], BJ6T_10030 [livK], BJ6T_22710 [livK], BJ6T_44950 [livK], BJ6T_86180 [livK], BJ6T_16600 [livK], BJ6T_63590 [livK], BJ6T_20640 [livK], BJ6T_55000 [livK]) (relation type not given).
  Melibiose/Raffinose/Isomaltotriose is linked to the complex of BJ6T_51260 [msmX] group (BJ6T_51260 [msmX], BJ6T_48660 [msmX], BJ6T_24390 [msmX], BJ6T_59190 [msmX], BJ6T_24400 [msmX], BJ6T_39560 [msmX], BJ6T_87420 [msmX]) + BJ6T_63820 [msmG] + BJ6T_63830 [msmF] + BJ6T_63840 [msmE] (relation type not given).
  Mannitol/D-Sorbitol is linked to the complex of BJ6T_65280 [malK] group + BJ6T_65290 [smoG] + BJ6T_65300 [smoF] + BJ6T_65310 [smoE] (relation type not given).
  D-Methionine is linked to the complex of BJ6T_52410 [metN] + BJ6T_52400 [metI] + BJ6T_24760 [metQ]/BJ6T_52390 [metQ] (relation type not given).
  Urea is linked to the complex of BJ6T_83940 [urtE] group (BJ6T_83940 [urtE], BJ6T_09910 [urtE], BJ6T_39420 [urtE], BJ6T_02070 [urtE]) + BJ6T_83950 [urtD] group (BJ6T_83950 [urtD], BJ6T_09900 [urtD], BJ6T_02080 [urtD], BJ6T_39410 [urtD]) + BJ6T_09890 [urtC] group (BJ6T_09890 [urtC], BJ6T_83960 [urtC], BJ6T_02090 [urtC], BJ6T_39400 [urtC]) + BJ6T_09880 [urtB] group (BJ6T_09880 [urtB], BJ6T_83970 [urtB], BJ6T_02110 [urtB], BJ6T_39390 [urtB]) + BJ6T_83980 [urtA] group (BJ6T_83980 [urtA], BJ6T_09870 [urtA], BJ6T_02100 [urtA], BJ6T_02130 [urtA], BJ6T_39380 [urtA]) (relation type not given).
  Sucrose/Maltose/alpha,alpha-Trehalose is linked to BJ6T_51260 [msmX] group (relation type not given).
  alpha,alpha-Trehalose/Maltose is linked to BJ6T_65280 [malK] (relation type not given).
  Cellobiose is linked to BJ6T_51260 [msmX] group (relation type not given).
  alpha-1,5-L-Arabinobiose/alpha-1,5-L-Arabinotriose/alpha-1,5-L-Arabinotetraose is linked to BJ6T_51260 [msmX] group (relation type not given).
  Chitobiose is linked to BJ6T_51260 [msmX] group (relation type not given).
  Phospholipid is linked to the complex of BJ6T_36430 [mlaF]/BJ6T_38180 [mlaF] + BJ6T_36420 [mlaE]/BJ6T_38170 [mlaE] + BJ6T_36440 [mlaD]/BJ6T_38190 [mlaD]/BJ6T_09960 [mlaD] (relation type not given).
  D-Glucose/D-Mannose is linked to the complex of BJ6T_51260 [msmX] group + BJ6T_48670 [gtsC] + BJ6T_48680 [gtsB] + BJ6T_48690 [gtsA] (relation type not given).
  Adenosine/Inosine/Uridine is linked to the complex of BJ6T_35500 [bmpA]/BJ6T_35600 [bmpA] + BJ6T_35580 [nupC]/BJ6T_35510 [nupC] + BJ6T_35560 [nupA]/BJ6T_35530 [nupA] + BJ6T_35590 [nupB]/BJ6T_35520 [nupB] (relation type not given).
  AI-2/D-Ribose/D-Xylose is linked to the complex of BJ6T_48130 [rbsA] group (BJ6T_48130 [rbsA], BJ6T_39450 [rbsA], BJ6T_64330 [rbsA], BJ6T_64420 [rbsA]) + BJ6T_48120 [rbsC] group (BJ6T_48120 [rbsC], BJ6T_64320 [rbsC], BJ6T_64430 [rbsC], BJ6T_64440 [rbsC], BJ6T_84990 [rbsC], BJ6T_11540 [rbsC], BJ6T_85010 [rbsC], BJ6T_39460 [rbsC]) + BJ6T_64310 [rbsB] group (BJ6T_64310 [rbsB], BJ6T_64450 [rbsB], BJ6T_39470 [rbsB], BJ6T_48140 [rbsB], BJ6T_11550 [rbsB], BJ6T_85000 [rbsB]) (relation type not given).
  D-Galactofuranose is linked to the complex of BJ6T_65520 [ytfQ] + BJ6T_65510 [ytfR] + BJ6T_65500 [ytfT]/BJ6T_65490 [ytfT] (relation type not given).
  Biotin is linked to BJ6T_55130 [bioY] (relation type not given).
  Biotin is linked to BJ6T_55130 [bioY] (relation type not given).
  sn-Glycerol 3-phosphate is linked to the complex of BJ6T_07250 [ugpC] + BJ6T_07260 [ugpE]/BJ6T_56650 [ugpE] + BJ6T_07270 [ugpA]/BJ6T_56640 [ugpA] + BJ6T_07280 [ugpB]/BJ6T_10590 [ugpB]/BJ6T_56660 [ugpB] (relation type not given).
  Glycerol is linked to the complex of BJ6T_73990 [glpS] + BJ6T_73960 [glpQ] + BJ6T_73970 [glpP] + BJ6T_73940 [glpV] + BJ6T_73980 [glpT] (relation type not given).

[Genes]
  BJ6T_83630: ABC transporter sulfate-binding protein [K23163]
  BJ6T_83620: sulfate ABC transporter permease protein [K02046]
  BJ6T_83610: sulfate ABC transporter permease protein [K02047]
  BJ6T_83600: sulfate ABC transporter ATP-binding protein [K02045; EC 7.3.2.3]
  BJ6T_75340: hypothetical protein [K05772]
  BJ6T_34710: hypothetical protein [K05772]
  BJ6T_34720: hypothetical protein [K05773]
  nrtA (BJ6T_69600): ABC transporter nitrate-binding protein [K15576]
  nrtB (BJ6T_69590): nitrate ABC transporter permease protein [K15577]
  nrtC (BJ6T_69580): nitrate ABC transporter ATP-binding protein [K15578; EC 7.3.2.4]
  BJ6T_12950: sulfonate binding protein [K15553]
  BJ6T_23940: ABC transporter aliphatic-sulfonate-binding protein [K15553]
  BJ6T_23950: hypothetical protein [K15553]
  BJ6T_29860: hypothetical protein [K15553]
  BJ6T_29920: hypothetical protein [K15553]
  BJ6T_09320: ABC transporter substrate-binding protein [K15553]
  BJ6T_29510: ABC transporter substrate-binding protein [K15553]
  BJ6T_71550: hypothetical protein [K15553]
  BJ6T_29870: ABC transporter substrate-binding protein [K15553]
  BJ6T_03390: ABC transporter substrate-binding protein [K15553]
  BJ6T_65600: ABC transporter substrate-binding protein [K15553]
  BJ6T_76110: hypothetical protein [K15553]
  BJ6T_03710: ABC transporter substrate-binding protein [K15553]
  BJ6T_03690: ABC transporter permease protein [K15554]
  BJ6T_09330: ABC transporter permease protein [K15554]
  BJ6T_23970: aliphatic sulfonate ABC transporter permease protein [K15554]
  BJ6T_03370: ABC transporter permease protein [K15554]
  BJ6T_29450: ABC transporter permease protein [K15554]
  BJ6T_29880: ABC transporter permease protein [K15554]
  BJ6T_71530: hypothetical protein [K15554]
  BJ6T_65610: ABC transporter permease protein [K15554]
  BJ6T_76100: hypothetical protein [K15554]
  BJ6T_23980: aliphatic sulfonate ABC transporter ATP-binding protein [K15555; EC 7.6.2.14]
  BJ6T_09340: ABC transporter ATP-binding protein [K15555; EC 7.6.2.14]
  BJ6T_76090: hypothetical protein [K15555; EC 7.6.2.14]
  BJ6T_03380: ABC transporter ATP-binding protein [K15555; EC 7.6.2.14]
  BJ6T_29440: ABC transporter ATP-binding protein [K15555; EC 7.6.2.14]
  BJ6T_29890: ABC transporter ATP-binding protein [K15555; EC 7.6.2.14]
  BJ6T_71540: ABC transporter ATP-binding protein [K15555; EC 7.6.2.14]
  BJ6T_65620: ABC transporter ATP-binding protein [K15555; EC 7.6.2.14]
  BJ6T_03700: ABC transporter ATP-binding protein [K15555; EC 7.6.2.14]
  BJ6T_36540: hypothetical protein [K02020]
  BJ6T_87630: ABC transporter molybdenum-binding protein [K02020]
  BJ6T_32150: hypothetical protein [K02020]
  BJ6T_49170: hypothetical protein [K02020]
  BJ6T_56280: hypothetical protein [K02020]
  BJ6T_81010: molybdenum transport system permease protein [K02018]
  BJ6T_87640: molybdenum ABC transporter permease protein [K02018]
  BJ6T_80390: hypothetical protein [K02017; EC 7.3.2.5]
  BJ6T_87650: molybdenum ABC transporter ATP-binding protein [K02017; EC 7.3.2.5]
  BJ6T_12580: hypothetical protein [K02012]
  BJ6T_49150: hypothetical protein [K02012]
  BJ6T_39280: hypothetical protein [K02012]
  BJ6T_49140: hypothetical protein [K02011]
  BJ6T_39260: hypothetical protein [K02011]
  BJ6T_49130: hypothetical protein [K02010; EC 7.2.2.7]
  BJ6T_39270: hypothetical protein [K02010; EC 7.2.2.7]
  BJ6T_60570: hypothetical protein [K11073]
  BJ6T_23170: ABC transporter permease protein [K11074]
  BJ6T_23160: ABC transporter permease protein [K11075]
  BJ6T_23150: ABC transporter ATP-binding protein [K11076; EC 7.6.2.16]
  BJ6T_29420: ABC transporter permease protein [K05845, K05846]
  BJ6T_29430: ABC transporter ATP-binding protein [K05847; EC 7.6.2.9]
  BJ6T_65280: ABC transporter ATP-binding protein [K10111; EC 7.5.2.-]
  BJ6T_51260: ABC transporter ATP-binding protein [K10112; EC 7.5.2.-]
  BJ6T_48660: ABC transporter ATP-binding protein [K10112; EC 7.5.2.-]
  BJ6T_24390: hypothetical protein [K10112; EC 7.5.2.-]
  BJ6T_59190: ABC transporter ATP-binding protein [K10112; EC 7.5.2.-]
  BJ6T_24400: hypothetical protein [K10112; EC 7.5.2.-]
  BJ6T_39560: ABC transporter ATP-binding protein [K10112; EC 7.5.2.-]
  BJ6T_87420: glycerol-3-phosphate ABC transporter ATP-binding protein [K10112; EC 7.5.2.-]
  BJ6T_63840: hypothetical protein [K10117]
  BJ6T_63830: hypothetical protein [K10118]
  BJ6T_63820: hypothetical protein [K10119]
  BJ6T_65310: ABC transporter substrate-binding protein [K10227]
  BJ6T_65300: ABC transporter permease protein [K10228]
  BJ6T_65290: ABC transporter permease protein [K10229]
  BJ6T_65440: ABC transporter sugar-binding protein [K10546]
  BJ6T_65420: sugar ABC transporter permease protein [K10547]
  BJ6T_65430: sugar ABC transporter ATP-binding protein [K10548; EC 7.5.2.-]
  BJ6T_36440: ABC transporter substrate-binding protein [K02067]
  BJ6T_38190: hypothetical protein [K02067]
  BJ6T_09960: hypothetical protein [K02067]
  BJ6T_36420: ABC transporter permease protein [K02066]
  BJ6T_38170: ABC transporter permease protein [K02066]
  BJ6T_36430: ABC transporter ATP-binding protein [K02065]
  BJ6T_38180: ABC transporter ATP-binding protein [K02065]
  BJ6T_35500: ABC transporter substrate-binding protein [K07335]
  BJ6T_35600: ABC transporter substrate-binding protein [K07335]
  BJ6T_35590: ABC transporter permease protein [K23535]
  BJ6T_35520: ABC transporter permease protein [K23535]
  BJ6T_35580: ABC transporter permease protein [K23536]
  BJ6T_35510: ABC transporter permease protein [K23536]
  BJ6T_35560: ABC transporter ATP-binding protein [K23537]
  BJ6T_35530: ABC transporter ATP-binding protein [K23537]
  BJ6T_48690: ABC transporter substrate-binding protein [K17315]
  BJ6T_48680: ABC transporter permease protein [K17316]
  BJ6T_48670: ABC transporter permease protein [K17317]
  BJ6T_64310: ABC transporter sugar-binding protein [K10439]
  BJ6T_64450: ABC transporter sugar-binding protein [K10439]
  BJ6T_39470: hypothetical protein [K10439]
  BJ6T_48140: ABC transporter substrate-binding protein [K10439]
  BJ6T_11550: ABC transporter sugar-binding protein [K10439]
  BJ6T_85000: ABC transporter substrate-binding protein [K10439]
  BJ6T_48120: ABC transporter permease protein [K10440]
  BJ6T_64320: ABC transporter permease protein [K10440]
  BJ6T_64430: sugar ABC transporter permease protein [K10440]
  BJ6T_64440: sugar ABC transporter permease protein [K10440]
  BJ6T_84990: ABC transporter permease protein [K10440]
  BJ6T_11540: sugar ABC transporter permease protein [K10440]
  BJ6T_85010: ABC transporter permease protein [K10440]
  BJ6T_39460: hypothetical protein [K10440]
  BJ6T_48130: ABC transporter ATP-binding protein [K10441; EC 7.5.2.7]
  BJ6T_39450: hypothetical protein [K10441; EC 7.5.2.7]
  BJ6T_64330: ABC transporter ATP-binding protein [K10441; EC 7.5.2.7]
  BJ6T_64420: sugar ABC transporter ATP-binding protein [K10441; EC 7.5.2.7]
  BJ6T_65520: ABC transporter sugar-binding protein [K23508]
  BJ6T_65500: sugar ABC transporter permease protein [K23509]
  BJ6T_65490: sugar ABC transporter permease protein [K23509]
  BJ6T_65510: sugar ABC transporter ATP-binding protein [K10820; EC 7.5.2.9]
  BJ6T_73940: ABC transporter substrate-binding protein [K17321]
  BJ6T_73970: ABC transporter permease protein [K17322]
  BJ6T_73960: ABC transporter permease protein [K17323]
  BJ6T_73990: ABC transporter ATP-binding protein [K17324]
  BJ6T_73980: ABC transporter ATP-binding protein [K17325]
  BJ6T_07280: ABC transporter glycerol-3-phosphate-binding protein [K05813]
  BJ6T_10590: glycerol-3-phosphate binding protein [K05813]
  BJ6T_56660: hypothetical protein [K05813]
  BJ6T_07270: glycerol-3-phosphate ABC transporter permease protein [K05814]
  BJ6T_56640: hypothetical protein [K05814]
  BJ6T_07260: glycerol-3-phosphate ABC transporter membrane spanning protein [K05815]
  BJ6T_56650: hypothetical protein [K05815]
  BJ6T_07250: glycerol-3-phosphate ABC transporter ATP-binding protein [K05816; EC 7.6.2.10]
  BJ6T_34770: hypothetical protein [K02040]
  BJ6T_11210: ABC transporter phosphate-binding protein [K02040]
  BJ6T_11220: phosphate ABC transporter permease protein [K02037]
  BJ6T_11230: phosphate ABC transporter permease protein [K02038]
  BJ6T_11240: phosphate ABC transporter ATP-binding protein [K02036; EC 7.3.2.1]
  BJ6T_12790: phosphonates-binding periplasmic protein precursor [K02044]
  BJ6T_12800: phosphonates transport system permease protein [K02042]
  BJ6T_12810: phosphonates transport system permease protein [K02042]
  BJ6T_12780: phosphonates transport system nucleotide binding/ATPase protein [K02041; EC 7.3.2.2]
  BJ6T_16970: ABC transporter amino-acid-binding protein [K10001]
  BJ6T_54240: hypothetical protein [K10001]
  BJ6T_59960: hypothetical protein [K10001]
  BJ6T_16990: amino acid ABC transporter permease protein [K10002]
  BJ6T_16980: amino acid ABC transporter permease protein [K10003]
  BJ6T_17000: amino acid ABC transporter ATP-binding protein [K10004; EC 7.4.2.1]
  BJ6T_53390: ABC transporter amino acid-binding protein [K09969]
  BJ6T_10490: hypothetical protein [K09969]
  BJ6T_68570: hypothetical protein [K09969]
  BJ6T_53380: amino acid ABC transporter permease protein [K09970]
  BJ6T_68540: hypothetical protein [K09970]
  BJ6T_53370: amino acid ABC transporter permease protein [K09971]
  BJ6T_68530: hypothetical protein [K09971]
  BJ6T_53360: amino acid ABC transporter ATP-binding protein [K09972; EC 7.4.2.1]
  BJ6T_09010: ABC transporter substrate-binding protein [K01999]
  BJ6T_84490: ABC transporter substrate-binding protein [K01999]
  BJ6T_33900: hypothetical protein [K01999]
  BJ6T_26050: hypothetical protein [K01999]
  BJ6T_65690: ABC transporter substrate-binding protein [K01999]
  BJ6T_60320: ABC transporter substrate-binding protein [K01999]
  BJ6T_84710: hypothetical protein [K01999]
  BJ6T_40580: ABC transporter substrate-binding protein [K01999]
  BJ6T_30070: ABC transporter substrate-binding protein [K01999]
  BJ6T_30110: ABC transporter substrate-binding protein [K01999]
  BJ6T_67930: hypothetical protein [K01999]
  BJ6T_57650: hypothetical protein [K01999]
  BJ6T_52230: hypothetical protein [K01999]
  BJ6T_36310: hypothetical protein [K01999]
  BJ6T_01580: substrate-binding protein [K01999]
  BJ6T_60020: hypothetical protein [K01999]
  BJ6T_75360: hypothetical protein [K01999]
  BJ6T_78370: hypothetical protein [K01999]
  BJ6T_10750: branched chain amino acid transport system substrate binding protein [K01999]
  BJ6T_10770: ABC transporter binding protein [K01999]
  BJ6T_10840: ABC transporter substrate-binding protein [K01999]
  BJ6T_27780: ABC transporter substrate-binding protein [K01999]
  BJ6T_68430: ABC transporter amino acid-binding protein [K01999]
  BJ6T_29970: ABC transporter ATP-binding protein [K01999]
  BJ6T_20660: hypothetical protein [K01999]
  BJ6T_75980: hypothetical protein [K01999]
  BJ6T_15780: hypothetical protein [K01999]
  BJ6T_37360: ABC transporter substrate-binding protein [K01999]
  BJ6T_37500: ABC transporter substrate-binding protein [K01999]
  BJ6T_62080: branched-chain amino acid transporter [K01999]
  BJ6T_62140: ABC transporter substrate-binding protein [K01999]
  BJ6T_24800: ABC transporter substrate-binding protein [K01999]
  BJ6T_41030: hypothetical protein [K01999]
  BJ6T_63110: hypothetical protein [K01999]
  BJ6T_59460: hypothetical protein [K01999]
  BJ6T_34590: ABC transporter substrate-binding protein [K01999]
  BJ6T_28520: hypothetical protein [K01999]
  BJ6T_57790: ABC transporter substrate-binding protein [K01999]
  BJ6T_64060: hypothetical protein [K01999]
  BJ6T_64070: hypothetical protein [K01999]
  BJ6T_10240: hypothetical protein [K01999]
  BJ6T_84950: hypothetical protein [K01999]
  BJ6T_84510: hypothetical protein [K01999]
  BJ6T_75820: hypothetical protein [K01999]
  BJ6T_75930: hypothetical protein [K01999]
  BJ6T_63070: hypothetical protein [K01999]
  BJ6T_14710: hypothetical protein [K01999]
  BJ6T_84500: hypothetical protein [K01999]
  BJ6T_02320: hypothetical protein [K01999]
  BJ6T_09270: hypothetical protein [K01999]
  BJ6T_09280: hypothetical protein [K01999]
  BJ6T_10030: hypothetical protein [K01999]
  BJ6T_22710: hypothetical protein [K01999]
  BJ6T_44950: hypothetical protein [K01999]
  BJ6T_86180: hypothetical protein [K01999]
  BJ6T_16600: hypothetical protein [K01999]
  BJ6T_63590: hypothetical protein [K01999]
  BJ6T_20640: hypothetical protein [K01999]
  BJ6T_55000: hypothetical protein [K01999]
  BJ6T_08980: ABC transporter permease protein [K01997]
  BJ6T_84470: ABC transporter permease protein [K01997]
  BJ6T_84540: ABC transporter permease protein [K01997]
  BJ6T_65680: ABC transporter permease protein [K01997]
  BJ6T_60310: ABC transporter permease protein [K01997, K01998]
  BJ6T_30100: ABC transporter permease protein [K01997]
  BJ6T_67920: hypothetical protein [K01997]
  BJ6T_59990: hypothetical protein [K01997]
  BJ6T_10830: ABC transporter permease protein [K01997]
  BJ6T_10910: ABC transporter permease protein [K01997]
  BJ6T_02330: hypothetical protein [K01997]
  BJ6T_63610: ABC transporter ATP-binding protein [K01997]
  BJ6T_68420: amino acid ABC transporter permease protein [K01997]
  BJ6T_75970: hypothetical protein [K01997]
  BJ6T_15790: hypothetical protein [K01997]
  BJ6T_37380: ABC transporter permease protein [K01997]
  BJ6T_37510: ABC transporter permease protein [K01997]
  BJ6T_62150: ABC transporter permease protein [K01997]
  BJ6T_24810: ABC transporter permease protein [K01997, K01998]
  BJ6T_40620: ABC transporter permease protein [K01997]
  BJ6T_41040: hypothetical protein [K01997]
  BJ6T_59440: hypothetical protein [K01997]
  BJ6T_34600: ABC transporter permease protein [K01997]
  BJ6T_57780: ABC transporter permease protein [K01997]
  BJ6T_64030: hypothetical protein [K01997]
  BJ6T_86230: ABC transporter permease protein [K01997]
  BJ6T_29560: ABC transporter permease protein [K01997]
  BJ6T_84550: ABC transporter ATP-binding/permease protein [K01995, K01998]
  BJ6T_67910: hypothetical protein [K01995, K01998]
  BJ6T_02340: hypothetical protein [K01995, K01998]
  BJ6T_62160: ABC transporter ATP-binding/permease protein [K01995, K01998]
  BJ6T_64040: hypothetical protein [K01995, K01998]
  BJ6T_08970: ABC transporter permease protein [K01998]
  BJ6T_37370: ABC transporter permease protein [K01998]
  BJ6T_37520: ABC transporter permease protein [K01998]
  BJ6T_63620: ABC transporter ATP-binding protein [K01998]
  BJ6T_68410: amino acid ABC transporter permease protein [K01998]
  BJ6T_57770: ABC transporter permease protein [K01998]
  BJ6T_34610: ABC transporter permease protein [K01998]
  BJ6T_40610: ABC transporter permease protein [K01998]
  BJ6T_41050: hypothetical protein [K01998]
  BJ6T_59430: hypothetical protein [K01998]
  BJ6T_60010: hypothetical protein [K01998]
  BJ6T_65670: ABC transporter permease protein [K01998]
  BJ6T_75960: hypothetical protein [K01998]
  BJ6T_29570: ABC transporter permease protein [K01998]
  BJ6T_30090: ABC transporter permease protein [K01998]
  BJ6T_15800: hypothetical protein [K01998]
  BJ6T_10820: ABC transporter permease protein [K01998]
  BJ6T_10920: ABC transporter permease protein [K01998]
  BJ6T_84480: ABC transporter permease protein [K01998]
  BJ6T_86220: ABC transporter permease protein [K01998]
  BJ6T_09000: ABC transporter ATP-binding protein [K01995]
  BJ6T_84450: ABC transporter ATP-binding protein [K01995]
  BJ6T_65660: ABC transporter ATP-binding protein [K01995]
  BJ6T_60300: ABC transporter ATP-binding protein [K01995]
  BJ6T_59970: hypothetical protein [K01995]
  BJ6T_10810: ABC transporter ATP-binding protein [K01995]
  BJ6T_10930: ABC transporter ATP-binding protein [K01995]
  BJ6T_63630: ABC transporter permease protein [K01995]
  BJ6T_68400: amino acid ABC transporter ATP-binding protein [K01995]
  BJ6T_34620: ABC transporter ATP-binding protein [K01995]
  BJ6T_29540: ABC transporter ATP-binding protein [K01995]
  BJ6T_75950: hypothetical protein [K01995]
  BJ6T_37530: ABC transporter ATP-binding protein [K01995]
  BJ6T_37400: ABC transporter ATP-binding protein [K01995]
  BJ6T_24820: ABC transporter ATP-binding protein [K01995]
  BJ6T_40600: ABC transporter ATP-binding protein [K01995]
  BJ6T_41060: hypothetical protein [K01995]
  BJ6T_59420: hypothetical protein [K01995]
  BJ6T_15810: hypothetical protein [K01995]
  BJ6T_57810: ABC transporter ATP-binding protein [K01995]
  BJ6T_86210: ABC transporter ATP-binding protein [K01995]
  BJ6T_08990: ABC transporter ATP-binding protein [K01996]
  BJ6T_02350: hypothetical protein [K01996]
  BJ6T_37350: ABC transporter substrate-binding protein [K01996]
  BJ6T_37540: ABC transporter ATP-binding protein [K01996]
  BJ6T_68390: amino acid ABC transporter ATP-binding protein [K01996]
  BJ6T_57800: ABC transporter ATP-binding protein [K01996]
  BJ6T_64050: hypothetical protein [K01996]
  BJ6T_34630: ABC transporter ATP-binding protein [K01996]
  BJ6T_40590: ABC transporter ATP-binding protein [K01996]
  BJ6T_41070: hypothetical protein [K01996]
  BJ6T_59410: ABC transporter ATP-binding protein [K01996]
  BJ6T_59980: hypothetical protein [K01996]
  BJ6T_60290: ABC transporter ATP-binding protein [K01996]
  BJ6T_65650: ABC transporter ATP-binding protein [K01996]
  BJ6T_75940: hypothetical protein [K01996]
  BJ6T_29550: ABC transporter ATP-binding protein [K01996]
  BJ6T_62170: ABC transporter ATP-binding protein [K01996]
  BJ6T_67900: hypothetical protein [K01996]
  BJ6T_10800: ABC transporter ATP-binding protein [K01996]
  BJ6T_10940: ABC transporter ATP-binding protein [K01996]
  BJ6T_24830: ABC transporter ATP-binding protein [K01996]
  BJ6T_15820: hypothetical protein [K01996]
  BJ6T_84460: ABC transporter ATP-binding protein [K01996]
  BJ6T_84560: ABC transporter ATP-binding protein [K01996]
  BJ6T_86200: ABC transporter ATP-binding protein [K01996]
  BJ6T_24760: outer membrane lipoprotein [K02073]
  BJ6T_52390: hypothetical protein [K02073]
  BJ6T_52400: hypothetical protein [K02072]
  BJ6T_52410: hypothetical protein [K02071]
  BJ6T_83980: ABC transporter substrate-binding protein [K11959]
  BJ6T_09870: ABC transporter substrate-binding protein [K11959]
  BJ6T_02100: ABC transporter substrate-binding protein [K11959]
  BJ6T_02130: hypothetical protein [K11959]
  BJ6T_39380: hypothetical protein [K11959]
  BJ6T_09880: ABC transporter permease protein [K11960]
  BJ6T_83970: ABC transporter permease protein [K11960]
  BJ6T_02110: ABC transporter permease protein [K11960]
  BJ6T_39390: hypothetical protein [K11960]
  BJ6T_09890: ABC transporter permease protein [K11961]
  BJ6T_83960: ABC transporter permease protein [K11961]
  BJ6T_02090: ABC transporter permease protein [K11961]
  BJ6T_39400: hypothetical protein [K11961]
  BJ6T_83950: ABC transporter ATP-binding protein [K11962]
  BJ6T_09900: ABC transporter ATP-binding protein [K11962]
  BJ6T_02080: ABC transporter ATP-binding protein [K11962]
  BJ6T_39410: hypothetical protein [K11962]
  BJ6T_83940: ABC transporter ATP-binding protein [K11963]
  BJ6T_09910: ABC transporter ATP-binding protein [K11963]
  BJ6T_39420: hypothetical protein [K11963]
  BJ6T_02070: ABC transporter ATP-binding protein [K11963]
  BJ6T_84220: ABC transporter substrate-binding protein [K13893]
  BJ6T_84230: ABC transporter substrate-binding protein [K13893]
  BJ6T_84210: ABC transporter permease protein [K13894]
  BJ6T_84200: ABC transporter permease protein [K13895]
  BJ6T_84190: ABC transporter ATP-binding protein [K13896]
  BJ6T_55130: hypothetical protein [K03523]
  BJ6T_54960: hypothetical protein [K09691; EC 7.5.2.14]
  nodJ (BJ6T_78230): NodJ protein [K09694]
  nodI (BJ6T_78240): transporter of Nod factors [K09695]
  BJ6T_48250: hypothetical protein [K09808]
  BJ6T_48260: hypothetical protein [K09810; EC 7.6.2.-]
  BJ6T_04390: heme exporter protein D [K02196]
  BJ6T_04380: heme exporter protein C [K02195]
  BJ6T_04370: heme exporter protein B [K02194]
  BJ6T_04360: heme exporter protein A [K02193; EC 7.6.2.5]
  BJ6T_57080: permease [K07091]
  BJ6T_57090: permease [K11720]
  BJ6T_07100: hypothetical protein [K06861; EC 7.5.2.5]
  ftsX (BJ6T_14950): cell division protein [K09811]
  ftsE (BJ6T_14940): cell division ATP-binding protein [K09812]
  BJ6T_37730: ABC transporter [K11085; EC 7.5.2.6]
  BJ6T_57030: ABC transporter [K11004]
  BJ6T_60690: ABC transporter [K24821]
  BJ6T_86040: ABC transporter [K12536]
  BJ6T_63550: hypothetical protein [K12536]
  BJ6T_71250: hypothetical protein [K12536]
  BJ6T_33870: hypothetical protein [K12536]
  BJ6T_06530: protease secretion ATP-binding protein [K12536]
  BJ6T_04870: hypothetical protein [K02471]
  BJ6T_17540: hypothetical protein [K02471]

[Compounds on the reference map, across all species]
Orthophosphate; L-Glutamate; D-Glucose; Heme; Manganese; Glycine; Zinc cation; L-Alanine; L-Lysine; L-Aspartate; Glutathione; Sulfate; L-Arginine; L-Glutamine; L-Serine; Copper; L-Ornithine; L-Phenylalanine; Urea; Nitrite; Sucrose; sn-Glycerol 3-phosphate; D-Fructose; Oligopeptide; Dipeptide; Choline; Glycerol; Biotin; D-Ribose; L-Leucine; Putrescine; L-Histidine; myo-Inositol; N-Acetyl-D-glucosamine; L-Proline; L-Amino acid; D-Mannose; Cobalt ion; D-Xylose; L-Valine; Cellobiose; L-Threonine; Maltose; Adenosine; Lactose; Nitrate; Taurine; Riboflavin; L-Arabinose; HCO3-; Nickel; Inosine; Uridine; Spermidine; Thiosulfate; Deoxyguanosine; D-Galacturonate; Lipopolysaccharide; Thiamine; Xylitol; Guanosine; Mannitol; L-Isoleucine; 5-Aminolevulinate; Pectate; Cytidine; Carnitine; L-Cystine; Raffinose; Erythritol; Deoxyuridine; Deoxyadenosine; Betaine; D-Sorbitol; D-Methionine; Phospholipid; Deoxycytidine; Choline sulfate; Cyclomaltodextrin; alpha,alpha-Trehalose; Orthophosphoric monoester; Hydroxyproline; Inositol 1-phosphate; 4-Trimethylammoniobutanoate; 4-Amino-5-hydroxymethyl-2-methylpyrimidine; Sodium cation; Cyanate; D-Allose; Phthalate; Xylobiose; Bacitracin; Chitobiose; Nopaline; D-Rhamnose; Xanthosine; Lipoprotein; Maltotriose; Maltodextrin; Oleandomycin; Isomaltotriose; Digalacturonate; 2-Aminoethylphosphonate; Galactose oligosaccharide; Methyl beta-D-galactoside; (E)-4-(Trimethylammonio)but-2-enoate; Octopine; Ciprofloxacin; Melibiose; Deoxyinosine; Vitamin B12; Fe(III)hydroxamate; Fe(III)dicitrate; Fe-enterobactin; Molybdate; Norfloxacin; Capsular polysaccharide; Lipo-oligosaccharide; Teichoic acid; Hemine; Sparfloxacin; Moxifloxacin; Polymyxin B; Colistin sulfate; Fe2+; Fe3+; Alkanesulfonate; Coelichelin; AI-2; Mannopine; Nickel(2+); N-Formyl-4-amino-5-aminomethyl-2-methylpyrimidine; alpha-1,5-L-Arabinobiose; alpha-1,5-L-Arabinotriose; alpha-1,5-L-Arabinotetraose; Aldotetraouronic acid; Tungstate; D-Galactofuranose; S-Methyl-L-cysteine; Maltotetraose
